MetaCyc:L-arginine biosynthesis I (via L-ornithine) in an organism or community that the file does not name
Subsystem of Model Exported from COBRA Toolbox (emilpaulitz/PCM), a genome-scale metabolic model of an organism or community that the file does not name. It holds 4 reactions and 3 genes.

1. CBP synthase (CBPS_h), EC 6.3.5.5
   H2O, water + 2 Adenosine 5-triphosphate + Glutamine + Bicarbonate → 2 Adenosine 5-diphosphate + Orthophosphate + Glutamate + 2 H+, proton + Carbamoyl phosphate  (chloroplast)
   Genes: lcl_SMMG02000007.1_prot_KAA3467696.1_442 and lcl_SMMG02000005.1_prot_KAA3473470.1_2760
   KEGG R00575

2. 2-(Nomega-L-arginino)succinate arginine-lyase (fumarate-forming) (R01086), EC 4.3.2.1
   N-(L-Arginino)succinate ⇌ L-Arginine + 2 H+, proton + Fumarate  (chloroplast)
   Genes: EPI10_001617

3. Carbamoyl-phosphate:L-ornithine carbamoyltransferase (R01398), EC 2.1.3.3
   L-Ornithine + Carbamoyl phosphate ⇌ Orthophosphate + L-Citrulline  (chloroplast)

4. L-Citrulline:L-aspartate ligase (AMP-forming) (R01954), EC 6.3.4.5
   Adenosine 5-triphosphate + Aspartate + L-Citrulline → Diphosphate, Pyrophosphate + Adenosine 5-monophosphate + N-(L-Arginino)succinate  (chloroplast)